Folate biosynthesis in an organism that the file does not name
Subsystem of Published model iVM679, a genome-scale metabolic model of an organism that the file does not name. It holds 5 reactions.
The model file names no subsystems; reactions are grouped by the subsystem or pathway that their identifiers have in BiGG, VMH, KEGG or MetaCyc, so a group may be only a fragment of its pathway.

- dhnpt => 2ahhmp + gcald + h in the cytoplasm. dihydroneopterin aldolase, no gene assigned.
- 2ahhmp + 4abz => dhpt + h2o in the cytoplasm. dihydropteroate synthase, no gene assigned.
- chor + nh4 => 4adcho + h2o in the cytoplasm. pabb (EC 2.6.1.85), no gene assigned.
- ahdt <=> 6pthp + tpp in the cytoplasm. 2-Amino-4-hydroxy-6-(erythro-1,2,3-trihydroxypropyl), no gene assigned.
- 7a7d + 2 nadp <=> 7c7d + 2 h + 2 nadph in the cytoplasm. queuine:NADP+ oxidoreductase, no gene assigned.